lane122s000600_bin.1.s (franciscozorrilla/soil_auxo): Transport, Outer Membrane Porin
Organism: an organism or community that the file does not name
139 reactions and 5 genes.
The model file names no subsystems; reactions are grouped by the subsystem or pathway that their identifiers have in BiGG, VMH, KEGG or MetaCyc, so a group may be only a fragment of its pathway.

1. (R)-Propane-1,2-diol transport via diffusion (extracellular to periplasm)
   (R)-Propane-1,2-diol [extracellular space] <-> (R)-Propane-1,2-diol [periplasm]
   Genes: NODE_1_length_662519_cov_5_597737_307
   MetaNetX MNXR94683

2. LalaDgluMdap (tripeptide) transport via diffusion (extracellular to periplasm)
   L-alanine-D-glutamate-meso-2,6-diaminoheptanedioate [extracellular space] <-> L-alanine-D-glutamate-meso-2,6-diaminoheptanedioate [periplasm]
   Genes: NODE_1_length_662519_cov_5_597737_307
   MetaNetX MNXR94971

3. LalaDgluMdapDala (pentapeptide) transport via diffusion (extracellular to periplasm)
   L-alanine-D-glutamate-meso-2,6-diaminoheptanedioate-D-alanine [extracellular space] <-> L-alanine-D-glutamate-meso-2,6-diaminoheptanedioate-D-alanine [periplasm]
   Genes: NODE_1_length_662519_cov_5_597737_307
   MetaNetX MNXR95051

4. 4-aminobutyrate transport via diffusion (extracellular to periplasm)
   4-Aminobutanoate [extracellular space] <-> 4-Aminobutanoate [periplasm]
   Genes: NODE_1_length_662519_cov_5_597737_307
   Rhea 35035, 35036; MetaNetX MNXR94993

5. Acetoacetate transport via diffusion (extracellular to periplasm)
   Acetoacetate [extracellular space] <-> Acetoacetate [periplasm]
   Genes: NODE_1_length_662519_cov_5_597737_307
   Rhea 29751, 29752; MetaNetX MNXR95208

6. Acetaldehyde transport via diffusion (extracellular to periplasm)
   Acetaldehyde [extracellular space] <-> Acetaldehyde [periplasm]
   Genes: NODE_1_length_662519_cov_5_597737_307
   MetaNetX MNXR95212

7. N-Acetyl-D-glucosamine transport via diffusion (extracellular to periplasm)
   N-Acetyl-D-glucosamine [extracellular space] <-> N-Acetyl-D-glucosamine [periplasm]
   Genes: NODE_1_length_662519_cov_5_597737_307
   MetaNetX MNXR95252

8. N-acetylmuramate transport via diffusion (extracellular to periplasm)
   N-Acetylmuramate [extracellular space] -> N-Acetylmuramate [periplasm]
   Genes: NODE_1_length_662519_cov_5_597737_307
   MetaNetX MNXR95279

9. O-Acetyl-L-serine transport via diffusion (extracellular to periplasm)
   O-Acetyl-L-serine [extracellular space] <-> O-Acetyl-L-serine [periplasm]
   Genes: NODE_1_length_662519_cov_5_597737_307
   Rhea 29659, 29660; MetaNetX MNXR95416

10. Acetate transport via diffusion (extracellular to periplasm)
   Acetate [extracellular space] <-> Acetate [periplasm]
   Genes: NODE_1_length_662519_cov_5_597737_307 or NODE_1_length_662519_cov_5_597737_99 or NODE_6_length_290762_cov_5_983243_52
   Rhea 27814, 27815; MetaNetX MNXR95431

11. Adenine transport via diffusion (extracellular to periplasm)
   Adenine [extracellular space] <-> Adenine [periplasm]
   Genes: NODE_1_length_662519_cov_5_597737_307
   MetaNetX MNXR95445

12. Agmatine transport via diffusion (extracellular to periplasm)
   Agmatine [extracellular space] <-> Agmatine [periplasm]
   Genes: NODE_1_length_662519_cov_5_597737_307
   MetaNetX MNXR95556

13. D-alanyl-D-alanine (DalaDala) transport via diffusion (extracellular to periplasm)
   D-Alanyl-D-alanine [extracellular space] <-> D-Alanyl-D-alanine [periplasm]
   Genes: NODE_1_length_662519_cov_5_597737_307
   MetaNetX MNXR95679

14. L-alanine transport via diffusion (extracellular to periplasm)
   L-Alanine [extracellular space] <-> L-Alanine [periplasm]
   Genes: NODE_1_length_662519_cov_5_597737_307
   MetaNetX MNXR95706

15. GlcNAc-anhMurNAc transport via diffusion (extracellular to periplasm)
   N-Acetyl-D-glucosamine(anhydrous)N-Acetylmuramic acid [extracellular space] <-> N-Acetyl-D-glucosamine(anhydrous)N-Acetylmuramic acid [periplasm]
   Genes: NODE_1_length_662519_cov_5_597737_307
   MetaNetX MNXR95839

16. L-arabinose transport via diffusion (extracellular to periplasm)
   L-Arabinose [extracellular space] <-> L-Arabinose [periplasm]
   Genes: NODE_1_length_662519_cov_5_597737_307
   MetaNetX MNXR95913

17. L-arginine transport via diffusion (extracellular to periplasm)
   L-Arginine [extracellular space] <-> L-Arginine [periplasm]
   Genes: NODE_1_length_662519_cov_5_597737_307
   Rhea 32143, 32144; MetaNetX MNXR95951

18. L-asparagine transport via diffusion (extracellular to periplasm)
   L-Asparagine [extracellular space] <-> L-Asparagine [periplasm]
   Genes: NODE_1_length_662519_cov_5_597737_307
   MetaNetX MNXR96069

19. Arsenite transport via diffusion (extracellular to periplasm)
   Arsenite [extracellular space] <-> Arsenite [periplasm]
   Genes: NODE_1_length_662519_cov_5_597737_307
   MetaNetX MNXR96073

20. L-aspartate transport via diffusion (extracellular to periplasm)
   L-Aspartate [extracellular space] <-> L-Aspartate [periplasm]
   Genes: NODE_1_length_662519_cov_5_597737_307
   MetaNetX MNXR96107

21. Butyrate transport via diffusion (extracellular to periplasm)
   Butyrate (n-C4:0) [extracellular space] <-> Butyrate (n-C4:0) [periplasm]
   Genes: NODE_1_length_662519_cov_5_597737_307 or NODE_1_length_662519_cov_5_597737_99 or NODE_6_length_290762_cov_5_983243_52
   MetaNetX MNXR96352

22. Calcium (Ca+2) transport via diffusion (extracellular to periplasm), EC 3.6.3.8
   Calcium [extracellular space] <-> Calcium [periplasm]
   Genes: NODE_1_length_662519_cov_5_597737_307 or NODE_1_length_662519_cov_5_597737_99 or NODE_6_length_290762_cov_5_983243_52
   Rhea 29671, 29672; MetaNetX MNXR96436

23. Cadmium (Cd+2) transport via diffusion (extracellular to periplasm)
   Cadmium [extracellular space] <-> Cadmium [periplasm]
   Genes: NODE_1_length_662519_cov_5_597737_307 or NODE_1_length_662519_cov_5_597737_99 or NODE_6_length_290762_cov_5_983243_52
   Rhea 28707, 28708; MetaNetX MNXR96499

24. L-Cysteinylglycine transport via diffusion (extracellular to periplasm)
   Cys Gly [extracellular space] <-> Cys Gly [periplasm]
   Genes: NODE_1_length_662519_cov_5_597737_307
   MetaNetX MNXR96658

25. Choline transport via diffusion (extracellular to periplasm)
   Choline [extracellular space] <-> Choline [periplasm]
   Genes: NODE_1_length_662519_cov_5_597737_307
   Rhea 32751, 32752; MetaNetX MNXR96693

26. Chloride (Cl-1) transport via diffusion (extracellular to periplasm)
   Chloride [extracellular space] <-> Chloride [periplasm]
   Genes: NODE_1_length_662519_cov_5_597737_307 or NODE_1_length_662519_cov_5_597737_99 or NODE_6_length_290762_cov_5_983243_52
   Rhea 29823, 29824; MetaNetX MNXR96797

27. Chloramphenicol transport via diffusion (extracellular to periplasm)
   Chloramphenicol [extracellular space] <-> Chloramphenicol [periplasm]
   Rhea 35287, 35288; MetaNetX MNXR96808

28. CO2 transport via diffusion (extracellular to periplasm)
   CO2 [extracellular space] <-> CO2 [periplasm]
   Genes: NODE_1_length_662519_cov_5_597737_307 or NODE_1_length_662519_cov_5_597737_99 or NODE_6_length_290762_cov_5_983243_52 (can also be spontaneous)
   MetaNetX MNXR96810

29. Cobalt (Co+2) transport via diffusion (extracellular to periplasm)
   Co2+ [extracellular space] <-> Co2+ [periplasm]
   Genes: NODE_1_length_662519_cov_5_597737_307 or NODE_1_length_662519_cov_5_597737_99 or NODE_6_length_290762_cov_5_983243_52
   Rhea 28578, 28579; MetaNetX MNXR96821

30. Cytosine transport via diffusion (extracellular to periplasm)
   Cytosine [extracellular space] <-> Cytosine [periplasm]
   Genes: NODE_1_length_662519_cov_5_597737_307
   MetaNetX MNXR96928

31. Copper (Cu+2) transport via diffusion (extracellular to periplasm)
   Copper [extracellular space] <-> Copper [periplasm]
   Genes: NODE_1_length_662519_cov_5_597737_307 or NODE_1_length_662519_cov_5_597737_99 or NODE_6_length_290762_cov_5_983243_52
   Rhea 28703, 28704; MetaNetX MNXR96951

32. Copper (Cu+1) transport via diffusion (extracellular to periplasm)
   Cu+ [extracellular space] <-> Cu+ [periplasm]
   Genes: NODE_1_length_662519_cov_5_597737_307 or NODE_1_length_662519_cov_5_597737_99 or NODE_6_length_290762_cov_5_983243_52
   MetaNetX MNXR96954

33. Cyanide transport via diffusion (extracellular to periplasm)
   Hydrogen cyanide [extracellular space] <-> Hydrogen cyanide [periplasm]
   Genes: NODE_1_length_662519_cov_5_597737_307
   MetaNetX MNXR96957

34. Cyanate transport via diffusion (extracellular to periplasm)
   Cyanate [extracellular space] <-> Cyanate [periplasm]
   Genes: NODE_1_length_662519_cov_5_597737_307
   MetaNetX MNXR96963

35. L-cysteine transport via diffusion (extracellular to periplasm)
   L-Cysteine [extracellular space] <-> L-Cysteine [periplasm]
   Genes: NODE_1_length_662519_cov_5_597737_307
   Rhea 29655, 29656; MetaNetX MNXR97029

36. D-Alanine transport via diffusion (extracellular to periplasm)
   D-Alanine [extracellular space] <-> D-Alanine [periplasm]
   Genes: NODE_1_length_662519_cov_5_597737_307
   MetaNetX MNXR95702

37. Decanoate transport via diffusion (extracellular to periplasm)
   Decanoate (n-C10:0) [extracellular space] <-> Decanoate (n-C10:0) [periplasm]
   Genes: NODE_1_length_662519_cov_5_597737_307
   MetaNetX MNXR97181

38. Dimethyl sulfoxide transport via diffusion (extracellular to periplasm)
   Dimethyl sulfoxide [extracellular space] <-> Dimethyl sulfoxide [periplasm]
   Genes: NODE_1_length_662519_cov_5_597737_307
   Rhea 29699, 29700; MetaNetX MNXR97533

39. Dimethyl sulfide transport via diffusion (extracellular to periplasm)
   Dimethyl sulfide [extracellular space] <-> Dimethyl sulfide [periplasm]
   Genes: NODE_1_length_662519_cov_5_597737_307
   MetaNetX MNXR97534

40. Doxorubicin transport via diffusion (extracellular to periplasm)
   Doxorubicin [extracellular space] <-> Doxorubicin [periplasm]
   Rhea 35079, 35080; MetaNetX MNXR97760

41. Ethanol transport via diffusion (extracellular to periplasm)
   Ethanol [extracellular space] <-> Ethanol [periplasm]
   Genes: NODE_1_length_662519_cov_5_597737_307 or NODE_1_length_662519_cov_5_597737_99 or NODE_6_length_290762_cov_5_983243_52
   Rhea 35267, 35268; MetaNetX MNXR97980

42. Formaldehyde transport via diffusion (extracellular to periplasm)
   Formaldehyde [extracellular space] <-> Formaldehyde [periplasm]
   Genes: NODE_1_length_662519_cov_5_597737_307
   MetaNetX MNXR99238

43. Iron (II) transport via diffusion (extracellular to periplasm)
   Fe2+ [extracellular space] <-> Fe2+ [periplasm]
   Genes: NODE_1_length_662519_cov_5_597737_307 or NODE_1_length_662519_cov_5_597737_99 or NODE_6_length_290762_cov_5_983243_52
   Rhea 28486, 28487; MetaNetX MNXR99505

44. Iron (III) transport via diffusion (extracellular to periplasm)
   Iron (Fe3+) [extracellular space] <-> Iron (Fe3+) [periplasm]
   Genes: NODE_1_length_662519_cov_5_597737_307 or NODE_1_length_662519_cov_5_597737_99 or NODE_6_length_290762_cov_5_983243_52
   Rhea 34971, 34972; MetaNetX MNXR99522

45. Formate transport via diffusion (extracellular to periplasm)
   Formate [extracellular space] <-> Formate [periplasm]
   Genes: NODE_1_length_662519_cov_5_597737_307 or NODE_1_length_662519_cov_5_597737_99 or NODE_6_length_290762_cov_5_983243_52
   Rhea 29679, 29680; MetaNetX MNXR99620

46. D-fructose transport via diffusion (extracellular to periplasm)
   D-Fructose [extracellular space] <-> D-Fructose [periplasm]
   Genes: NODE_1_length_662519_cov_5_597737_307
   MetaNetX MNXR99663

47. L-fucose transport via diffusion (extracellular to periplasm)
   L-Fucose [extracellular space] <-> L-Fucose [periplasm]
   Genes: NODE_1_length_662519_cov_5_597737_307
   MetaNetX MNXR99704

48. Fumarate transport via diffusion (extracellular to periplasm)
   Fumarate [extracellular space] <-> Fumarate [periplasm]
   Genes: NODE_1_length_662519_cov_5_597737_307
   MetaNetX MNXR99715

49. Fusidic acid transport via diffusion (extracellular to periplasm)
   Fusidic acid [extracellular space] <-> Fusidic acid [periplasm]
   Rhea 35103, 35104; MetaNetX MNXR99717

50. Glycero-3-phosphocholine transport via diffusion (extracellular to periplasm)
   Sn-Glycero-3-phosphocholine [extracellular space] <-> Sn-Glycero-3-phosphocholine [periplasm]
   Genes: NODE_1_length_662519_cov_5_597737_307
   Rhea 32911, 32912; MetaNetX MNXR99874

51. Glycero-3-phosphoethanolamine transport via diffusion (extracellular to periplasm)
   Sn-Glycero-3-phosphoethanolamine [extracellular space] <-> Sn-Glycero-3-phosphoethanolamine [periplasm]
   Genes: NODE_1_length_662519_cov_5_597737_307
   MetaNetX MNXR99884

52. Glycerophoglycerol transport via diffusion (extracellular to periplasm)
   Glycerophosphoglycerol [extracellular space] <-> Glycerophosphoglycerol [periplasm]
   Genes: NODE_1_length_662519_cov_5_597737_307
   MetaNetX MNXR99886

53. Glycero-3-phospho-1-inositol transport via diffusion (extracellular to periplasm)
   Sn-Glycero-3-phospho-1-inositol [extracellular space] <-> Sn-Glycero-3-phospho-1-inositol [periplasm]
   Genes: NODE_1_length_662519_cov_5_597737_307
   Rhea 32915, 32916; MetaNetX MNXR99888

54. Glycerophosphserine transport via diffusion (extracellular to periplasm)
   Glycerophosphoserine [extracellular space] <-> Glycerophosphoserine [periplasm]
   Genes: NODE_1_length_662519_cov_5_597737_307
   MetaNetX MNXR99893

55. Beta D-galactose transport via diffusion (extracellular to periplasm)
   Beta D-Galactose [extracellular space] <-> Beta D-Galactose [periplasm]
   Genes: NODE_1_length_662519_cov_5_597737_307
   MetaNetX MNXR99953

56. Galactitol transport via diffusion (extracellular to periplasm)
   Galactitol [extracellular space] <-> Galactitol [periplasm]
   Genes: NODE_1_length_662519_cov_5_597737_307
   Rhea 33143, 33144; MetaNetX MNXR100019

57. D-galacturonate transport via diffusion (extracellular to periplasm)
   D-Galacturonate [extracellular space] <-> D-Galacturonate [periplasm]
   Genes: NODE_1_length_662519_cov_5_597737_307 or NODE_1_length_662519_cov_5_597737_99 or NODE_6_length_290762_cov_5_983243_52
   MetaNetX MNXR100021

58. D-galactose transport via diffusion (extracellular to periplasm)
   D-Galactose [extracellular space] <-> D-Galactose [periplasm]
   Genes: NODE_1_length_662519_cov_5_597737_307
   Rhea 34915, 34916; MetaNetX MNXR100025

59. D-glucosamine transport via diffusion (extracellular to periplasm)
   D-Glucosamine [extracellular space] <-> D-Glucosamine [periplasm]
   Genes: NODE_1_length_662519_cov_5_597737_307
   MetaNetX MNXR100035

60. D-gluconate transport via diffusion (extracellular to periplasm)
   D-Gluconate [extracellular space] <-> D-Gluconate [periplasm]
   Genes: NODE_1_length_662519_cov_5_597737_307
   MetaNetX MNXR100210

61. L-glutamine transport via diffusion (extracellular to periplasm)
   L-Glutamine [extracellular space] <-> L-Glutamine [periplasm]
   Genes: NODE_1_length_662519_cov_5_597737_307
   MetaNetX MNXR100259

62. L-glutamate transport via diffusion (extracellular to periplasm)
   L-Glutamate [extracellular space] <-> L-Glutamate [periplasm]
   Genes: NODE_1_length_662519_cov_5_597737_307
   MetaNetX MNXR100301

63. Glycine betaine transport via diffusion (extracellular to periplasm)
   Glycine betaine [extracellular space] <-> Glycine betaine [periplasm]
   Genes: NODE_1_length_662519_cov_5_597737_307
   Rhea 28943, 28944; MetaNetX MNXR100317

64. Glycerol-2-phosphate transport via diffusion (extracellular to periplasm)
   Glycerol 2-phosphate [extracellular space] <-> Glycerol 2-phosphate [periplasm]
   Genes: NODE_1_length_662519_cov_5_597737_307
   MetaNetX MNXR100319

65. Glycerol-3-phosphate transport via diffusion (extracellular to periplasm)
   Glycerol 3-phosphate [extracellular space] <-> Glycerol 3-phosphate [periplasm]
   Genes: NODE_1_length_662519_cov_5_597737_307
   Rhea 34967, 34968; MetaNetX MNXR100308

66. Glycolate transport via diffusion (extracellular to periplasm)
   Glycolate [extracellular space] <-> Glycolate [periplasm]
   Genes: NODE_1_length_662519_cov_5_597737_307
   Rhea 29447, 29448; MetaNetX MNXR100333

67. Glycerol transport via diffusion (extracellular to periplasm)
   Glycerol [extracellular space] <-> Glycerol [periplasm]
   Genes: NODE_1_length_662519_cov_5_597737_307 or NODE_1_length_662519_cov_5_597737_99 or NODE_6_length_290762_cov_5_983243_52
   Rhea 29675, 29676; MetaNetX MNXR100343

68. Glycine transport via diffusion (extracellular to periplasm)
   Glycine [extracellular space] <-> Glycine [periplasm]
   Genes: NODE_1_length_662519_cov_5_597737_307
   MetaNetX MNXR100371

69. Glutathione transport via diffusion (extracellular to periplasm)
   Reduced glutathione [extracellular space] <-> Reduced glutathione [periplasm]
   Genes: NODE_1_length_662519_cov_5_597737_307
   MetaNetX MNXR100449

70. Hydrogen peroxide transport via diffusion (external)
   Hydrogen peroxide [extracellular space] <-> Hydrogen peroxide [periplasm]
   Genes: NODE_1_length_662519_cov_5_597737_307 (can also be spontaneous)
   MetaNetX MNXR98640

71. H2O transport via diffusion (extracellular to periplasm)
   H2O [extracellular space] <-> H2O [periplasm]
   Genes: NODE_1_length_662519_cov_5_597737_307 or NODE_1_length_662519_cov_5_597737_99 or NODE_5_length_295374_cov_5_771803_55 or NODE_5_length_295374_cov_5_771803_57 or NODE_6_length_290762_cov_5_983243_52 (can also be spontaneous)
   Rhea 29667, 29668; MetaNetX MNXR98641

72. H2s transport via diffusion (extracellular to periplasm)
   Hydrogen sulfide [extracellular space] <-> Hydrogen sulfide [periplasm]
   Genes: NODE_1_length_662519_cov_5_597737_307
   MetaNetX MNXR100494

73. Hydrogen transport via diffusion (extracellular to periplasm)
   Hydrogen [extracellular space] <-> Hydrogen [periplasm]
   Genes: NODE_1_length_662519_cov_5_597737_307 or NODE_1_length_662519_cov_5_597737_99 or NODE_6_length_290762_cov_5_983243_52
   MetaNetX MNXR100495

74. Mercury (Hg+2) transport via diffusion (extracellular to periplasm)
   Mercury charged 2 [extracellular space] <-> Mercury charged 2 [periplasm]
   Genes: NODE_1_length_662519_cov_5_597737_307
   Rhea 32815, 32816; MetaNetX MNXR100625

75. L-histidine transport via diffusion (extracellular to periplasm)
   L-Histidine [extracellular space] <-> L-Histidine [periplasm]
   Genes: NODE_1_length_662519_cov_5_597737_307
   MetaNetX MNXR100649

76. L-homoserine transport via diffusion (extracellular to periplasm)
   L-Homoserine [extracellular space] <-> L-Homoserine [periplasm]
   Genes: NODE_1_length_662519_cov_5_597737_307
   MetaNetX MNXR100678

77. Hexanoate transport via diffusion (extracellular to periplasm)
   Hexanoate (n-C6:0) [extracellular space] <-> Hexanoate (n-C6:0) [periplasm]
   Genes: NODE_1_length_662519_cov_5_597737_307
   MetaNetX MNXR100750

78. Hypoxanthine transport via diffusion (extracellular to periplasm)
   Hypoxanthine [extracellular space] <-> Hypoxanthine [periplasm]
   Genes: NODE_1_length_662519_cov_5_597737_307 or NODE_1_length_662519_cov_5_597737_99 or NODE_6_length_290762_cov_5_983243_52
   MetaNetX MNXR100749

79. Proton transport via diffusion (extracellular to periplasm)
   H+ [extracellular space] <-> H+ [periplasm]
   Genes: NODE_1_length_662519_cov_5_597737_307 or NODE_1_length_662519_cov_5_597737_99 or NODE_6_length_290762_cov_5_983243_52
   Rhea 34979, 34980; MetaNetX MNXR100765

80. L-isoleucine transport via diffusion (extracellular to periplasm)
   L-Isoleucine [extracellular space] <-> L-Isoleucine [periplasm]
   Genes: NODE_1_length_662519_cov_5_597737_307 or NODE_1_length_662519_cov_5_597737_99 or NODE_6_length_290762_cov_5_983243_52
   MetaNetX MNXR100824

81. Indole transport via diffusion (extracellular to periplasm)
   Indole [extracellular space] <-> Indole [periplasm]
   Genes: NODE_1_length_662519_cov_5_597737_307
   MetaNetX MNXR100836

82. Inositol transport via diffusion (extracellular to periplasm)
   Myo-Inositol [extracellular space] <-> Myo-Inositol [periplasm]
   Genes: NODE_1_length_662519_cov_5_597737_307
   Rhea 32867, 32868; MetaNetX MNXR100848

83. Potassium transport via diffusion (extracellular to periplasm)
   Potassium [extracellular space] <-> Potassium [periplasm]
   Genes: NODE_1_length_662519_cov_5_597737_307 or NODE_1_length_662519_cov_5_597737_99 or NODE_6_length_290762_cov_5_983243_52
   Rhea 29463, 29464; MetaNetX MNXR100950

84. L-alanyl-L-glutamate transport via diffusion (extracellular to periplasm)
   L-alanine-L-glutamate [extracellular space] <-> L-alanine-L-glutamate [periplasm]
   Rhea 35135, 35136; MetaNetX MNXR101005

85. Lactose transport via diffusion (extracellular to periplasm)
   Lactose [extracellular space] <-> Lactose [periplasm]
   Genes: NODE_1_length_662519_cov_5_597737_307
   MetaNetX MNXR101027

86. L-leucine transport via diffusion (extracellular to periplasm)
   L-Leucine [extracellular space] <-> L-Leucine [periplasm]
   Genes: NODE_1_length_662519_cov_5_597737_307 or NODE_1_length_662519_cov_5_597737_99 or NODE_6_length_290762_cov_5_983243_52
   MetaNetX MNXR101057

87. L-lysine transport via diffusion (extracellular to periplasm)
   L-Lysine [extracellular space] <-> L-Lysine [periplasm]
   Genes: NODE_1_length_662519_cov_5_597737_307 or NODE_1_length_662519_cov_5_597737_99 or NODE_6_length_290762_cov_5_983243_52
   MetaNetX MNXR101269

88. D-Malate transport via diffusion (extracellular to periplasm)
   D-Malate [extracellular space] <-> D-Malate [periplasm]
   Genes: NODE_1_length_662519_cov_5_597737_307
   MetaNetX MNXR101341

89. Malate transport via diffusion (extracellular to periplasm)
   L-Malate [extracellular space] <-> L-Malate [periplasm]
   Genes: NODE_1_length_662519_cov_5_597737_307
   MetaNetX MNXR101367

90. D-mannose transport via diffusion (extracellular to periplasm)
   D-Mannose [extracellular space] <-> D-Mannose [periplasm]
   Genes: NODE_1_length_662519_cov_5_597737_307
   MetaNetX MNXR101402

91. Melibiose transport via diffusion (extracellular to periplasm)
   Melibiose [extracellular space] <-> Melibiose [periplasm]
   Genes: NODE_1_length_662519_cov_5_597737_307
   MetaNetX MNXR138589

92. Methanol transport via diffusion (extracellular to periplasm)
   Methanol [extracellular space] <-> Methanol [periplasm]
   Genes: NODE_1_length_662519_cov_5_597737_99 or NODE_6_length_290762_cov_5_983243_52 (can also be spontaneous)
   Rhea 34871, 34872; MetaNetX MNXR101464

93. D-methionine transport via diffusion (extracellular to periplasm)
   D-Methionine [extracellular space] <-> D-Methionine [periplasm]
   Genes: NODE_1_length_662519_cov_5_597737_307
   Rhea 34911, 34912; MetaNetX MNXR101473

94. L-methionine transport via diffusion (extracellular to periplasm)
   L-Methionine [extracellular space] <-> L-Methionine [periplasm]
   Genes: NODE_1_length_662519_cov_5_597737_307
   MetaNetX MNXR101493

95. Magnesium (Mg+2) transport via diffusion (extracellular to periplasm)
   Magnesium [extracellular space] <-> Magnesium [periplasm]
   Genes: NODE_1_length_662519_cov_5_597737_307 or NODE_1_length_662519_cov_5_597737_99 or NODE_6_length_290762_cov_5_983243_52
   Rhea 29827, 29828; MetaNetX MNXR101507

96. Mannitol transport via diffusion (extracellular to periplasm)
   D-Mannitol [extracellular space] <-> D-Mannitol [periplasm]
   Genes: NODE_1_length_662519_cov_5_597737_307
   MetaNetX MNXR101678

97. Manganese (Mn+2) transport via diffusion (extracellular to periplasm)
   Manganese [extracellular space] <-> Manganese [periplasm]
   Genes: NODE_1_length_662519_cov_5_597737_307 or NODE_1_length_662519_cov_5_597737_99 or NODE_6_length_290762_cov_5_983243_52
   Rhea 28699, 28700; MetaNetX MNXR101670

98. Molybdate transport via diffusion (extracellular to periplasm)
   Molybdate [extracellular space] <-> Molybdate [periplasm]
   Genes: NODE_1_length_662519_cov_5_597737_307 or NODE_1_length_662519_cov_5_597737_99 or NODE_6_length_290762_cov_5_983243_52
   Rhea 34907, 34908; MetaNetX MNXR101690

99. Nitrious oxide transport via diffusion (extracellular to periplasm)
   Nitrous oxide [extracellular space] <-> Nitrous oxide [periplasm]
   Genes: NODE_1_length_662519_cov_5_597737_307
   MetaNetX MNXR101797

100. Sodium transport via diffusion (extracellular to periplasm)
   Sodium [extracellular space] <-> Sodium [periplasm]
   Genes: NODE_1_length_662519_cov_5_597737_307 or NODE_1_length_662519_cov_5_597737_99 or NODE_6_length_290762_cov_5_983243_52
   Rhea 34963, 34964; MetaNetX MNXR101804

101. Ammonia transport via diffusion (extracellular to periplasm)
   Ammonium [extracellular space] <-> Ammonium [periplasm]
   Genes: NODE_1_length_662519_cov_5_597737_307 or NODE_1_length_662519_cov_5_597737_99 or NODE_6_length_290762_cov_5_983243_52 (can also be spontaneous)
   Rhea 28747, 28748; MetaNetX MNXR101950

102. Nickel transport via diffusion (extracellular to periplasm)
   Nickel [extracellular space] <-> Nickel [periplasm]
   Genes: NODE_1_length_662519_cov_5_597737_307 or NODE_1_length_662519_cov_5_597737_99 or NODE_6_length_290762_cov_5_983243_52
   Rhea 29831, 29832; MetaNetX MNXR101958

103. NMN transport via diffusion (extracellular to periplasm)
   NMN [extracellular space] <-> NMN [periplasm]
   Genes: NODE_1_length_662519_cov_5_597737_307
   Rhea 28482, 28483; MetaNetX MNXR101972

104. Nitrite transport via diffusion (extracellular to periplasm)
   Nitrite [extracellular space] <-> Nitrite [periplasm]
   Genes: NODE_1_length_662519_cov_5_597737_307 or NODE_1_length_662519_cov_5_597737_99 or NODE_6_length_290762_cov_5_983243_52
   Rhea 28983, 28984; MetaNetX MNXR101912

105. Nitrate transport via diffusion (extracellular to periplasm)
   Nitrate [extracellular space] <-> Nitrate [periplasm]
   Genes: NODE_1_length_662519_cov_5_597737_307 or NODE_1_length_662519_cov_5_597737_99 or NODE_6_length_290762_cov_5_983243_52
   Rhea 34923, 34924; MetaNetX MNXR101992

106. Nitric oxide transport via diffusion (extracellular to periplasm)
   Nitric oxide [extracellular space] <-> Nitric oxide [periplasm]
   Genes: NODE_1_length_662519_cov_5_597737_307
   MetaNetX MNXR101998

107. Oxygen transport via diffusion (extracellular to periplasm)
   O2 [extracellular space] <-> O2 [periplasm]
   Genes: NODE_1_length_662519_cov_5_597737_307 (can also be spontaneous)
   MetaNetX MNXR102090

108. Oxaloacetate transport via diffusion extracellular to periplasm, EC 5.3.2.2
   Oxaloacetate [extracellular space] <-> Oxaloacetate [periplasm]
   MetaNetX MNXR102100

109. Octanoate transport via diffusion (extracellular to periplasm)
   Octanoate (n-C8:0) [extracellular space] <-> Octanoate (n-C8:0) [periplasm]
   Genes: NODE_1_length_662519_cov_5_597737_307
   Rhea 29759, 29760; MetaNetX MNXR99126

110. Ornithine transport via diffusion (extracellular to periplasm)
   Ornithine [extracellular space] <-> Ornithine [periplasm]
   Genes: NODE_1_length_662519_cov_5_597737_307
   MetaNetX MNXR102223

111. Orotate transport via diffusion (extracellular to periplasm)
   Orotate [extracellular space] <-> Orotate [periplasm]
   Genes: NODE_1_length_662519_cov_5_597737_307
   MetaNetX MNXR102230

112. Phenethylacetaldehyde transport via diffusion (extracellular to periplasm)
   Phenylacetaldehyde [extracellular space] <-> Phenylacetaldehyde [periplasm]
   Genes: NODE_1_length_662519_cov_5_597737_307
   MetaNetX MNXR102312

113. Phenethylamine transport via diffusion (extracellular to periplasm)
   Phenethylamine [extracellular space] <-> Phenethylamine [periplasm]
   Genes: NODE_1_length_662519_cov_5_597737_307
   Rhea 29743, 29744; MetaNetX MNXR102462

114. Phosphate transport via diffusion (extracellular to periplasm)
   Phosphate [extracellular space] <-> Phosphate [periplasm]
   Genes: NODE_1_length_662519_cov_5_597737_307 or NODE_1_length_662519_cov_5_597737_99 or NODE_6_length_290762_cov_5_983243_52
   Rhea 32823, 32824; MetaNetX MNXR102871

115. Pantothenate transport via diffusion (extracellular to periplasm)
   (R)-Pantothenate [extracellular space] <-> (R)-Pantothenate [periplasm]
   Genes: NODE_1_length_662519_cov_5_597737_307
   Rhea 34975, 34976; MetaNetX MNXR103051

116. Propionate transport via diffusion
   Propionate (n-C3:0) [extracellular space] <-> Propionate (n-C3:0) [periplasm]
   Genes: NODE_1_length_662519_cov_5_597737_307 or NODE_1_length_662519_cov_5_597737_99 or NODE_6_length_290762_cov_5_983243_52
   MetaNetX MNXR103094

117. L-Prolinylglycine transport via diffusion (extracellular to periplasm)
   L-Prolinylglycine [extracellular space] <-> L-Prolinylglycine [periplasm]
   Genes: NODE_1_length_662519_cov_5_597737_307
   MetaNetX MNXR103191

118. L-proline transport via diffusion (extracellular to periplasm)
   L-Proline [extracellular space] <-> L-Proline [periplasm]
   Genes: NODE_1_length_662519_cov_5_597737_307
   MetaNetX MNXR103213

119. Putrescine transport via diffusion (extracellular to periplasm)
   Putrescine [extracellular space] <-> Putrescine [periplasm]
   Genes: NODE_1_length_662519_cov_5_597737_307
   MetaNetX MNXR103339

120. Pyruvate transport via diffusion (extracellular to periplasm)
   Pyruvate [extracellular space] <-> Pyruvate [periplasm]
   Genes: NODE_1_length_662519_cov_5_597737_307 or NODE_1_length_662519_cov_5_597737_99 or NODE_6_length_290762_cov_5_983243_52
   MetaNetX MNXR103384

121. Ribose transport via diffusion (extracellular to periplasm)
   D-Ribose [extracellular space] <-> D-Ribose [periplasm]
   Genes: NODE_1_length_662519_cov_5_597737_307
   MetaNetX MNXR104036

122. L-serine transport via diffusion (extracellular to periplasm)
   L-Serine [extracellular space] <-> L-Serine [periplasm]
   Genes: NODE_1_length_662519_cov_5_597737_307
   Rhea 35031, 35032; MetaNetX MNXR104354

123. Sulfite transport via diffusion (extracellular to periplasm)
   Sulfite [extracellular space] <-> Sulfite [periplasm]
   Genes: NODE_1_length_662519_cov_5_597737_307 or NODE_1_length_662519_cov_5_597737_99 or NODE_6_length_290762_cov_5_983243_52
   MetaNetX MNXR104460

124. Sulfate transport via diffusion (extracellular to periplasm)
   Sulfate [extracellular space] <-> Sulfate [periplasm]
   Genes: NODE_1_length_662519_cov_5_597737_307 or NODE_1_length_662519_cov_5_597737_99 or NODE_6_length_290762_cov_5_983243_52
   Rhea 34983, 34984; MetaNetX MNXR104469

125. Spermidine transport via diffusion (extracellular to periplasm)
   Spermidine [extracellular space] <-> Spermidine [periplasm]
   Genes: NODE_1_length_662519_cov_5_597737_307
   Rhea 35039, 35040; MetaNetX MNXR104495

126. Succinate transport via diffusion (extracellular to periplasm)
   Succinate [extracellular space] <-> Succinate [periplasm]
   Genes: NODE_1_length_662519_cov_5_597737_307
   MetaNetX MNXR104619

127. Tartrate transport via diffusion (extracellular to periplasm)
   L-tartrate [extracellular space] <-> L-tartrate [periplasm]
   Genes: NODE_1_length_662519_cov_5_597737_307
   MetaNetX MNXR104724

128. Taurine transport via diffusion (extracellular to periplasm)
   Taurine [extracellular space] <-> Taurine [periplasm]
   Genes: NODE_1_length_662519_cov_5_597737_307 or NODE_1_length_662519_cov_5_597737_99 or NODE_6_length_290762_cov_5_983243_52
   MetaNetX MNXR104733

129. Thiocyanate transport via diffusion (extracellular to periplasm)
   Thiocyanate [extracellular space] <-> Thiocyanate [periplasm]
   Genes: NODE_1_length_662519_cov_5_597737_307
   MetaNetX MNXR104749

130. L-threonine transport via diffusion (extracellular to periplasm)
   L-Threonine [extracellular space] <-> L-Threonine [periplasm]
   Genes: NODE_1_length_662519_cov_5_597737_307
   Rhea 35019, 35020; MetaNetX MNXR104852

131. Trimethylamine N-oxide transport via diffusion (extracellular to periplasm)
   Trimethylamine N-oxide [extracellular space] <-> Trimethylamine N-oxide [periplasm]
   Genes: NODE_1_length_662519_cov_5_597737_307
   MetaNetX MNXR104882

132. Trimethylamine transport via diffusion (extracellular to periplasm)
   Trimethylamine [extracellular space] <-> Trimethylamine [periplasm]
   Genes: NODE_1_length_662519_cov_5_597737_307
   MetaNetX MNXR104884

133. Trehalose transport via diffusion (extracellular to periplasm)
   Trehalose [extracellular space] <-> Trehalose [periplasm]
   Genes: NODE_1_length_662519_cov_5_597737_307
   Rhea 17629, 17630; MetaNetX MNXR104933

134. Thiosulfate transport via diffusion (extracellular to periplasm)
   Thiosulfate [extracellular space] <-> Thiosulfate [periplasm]
   Genes: NODE_1_length_662519_cov_5_597737_307 or NODE_1_length_662519_cov_5_597737_99 or NODE_6_length_290762_cov_5_983243_52
   Rhea 32807, 32808; MetaNetX MNXR104966

135. Tetracycline transport via diffusion (extracellular to periplasm)
   Tetracycline [extracellular space] <-> Tetracycline [periplasm]
   Rhea 35239, 35240; MetaNetX MNXR104976

136. L-valine transport via diffusion (extracellular to periplasm)
   L-Valine [extracellular space] <-> L-Valine [periplasm]
   Genes: NODE_1_length_662519_cov_5_597737_307 or NODE_1_length_662519_cov_5_597737_99 or NODE_6_length_290762_cov_5_983243_52
   Rhea 29703, 29704; MetaNetX MNXR105190

137. Xanthine transport via diffusion (extracellular to periplasm)
   Xanthine [extracellular space] <-> Xanthine [periplasm]
   Genes: NODE_1_length_662519_cov_5_597737_307
   MetaNetX MNXR105226

138. D-xylose transport via diffusion (extracellular to periplasm)
   D-Xylose [extracellular space] <-> D-Xylose [periplasm]
   Genes: NODE_1_length_662519_cov_5_597737_307
   MetaNetX MNXR105270

139. Zinc (Zn+2) transport via diffusion (extracellular to periplasm)
   Zinc [extracellular space] <-> Zinc [periplasm]
   Genes: NODE_1_length_662519_cov_5_597737_307 or NODE_1_length_662519_cov_5_597737_99 or NODE_6_length_290762_cov_5_983243_52
   Rhea 29351, 29352; MetaNetX MNXR105280